A KEGG organism pathway
Organism: Porphyromonas gingivalis W83 (Prokaryotes > Bacteria > Bacteroidota > Porphyromonas)
Projected from a reference pathway through KEGG orthologs, so not all of it need apply to this organism.

Reaction sequence 1
(1) GTP => 2,5-Diamino-6-(5-phospho-D-ribosylamino)pyrimidin-4(3H)-one. GTP + 4 H2O <=> Formate + 2,5-Diamino-6-(5-phospho-D-ribosylamino)pyrimidin-4(3H)-one + 2 Orthophosphate (R00425, EC 3.5.4.25). Catalysed by 3,4-dihydroxy 2-butanone 4-phosphate synthase / GTP cyclohydrolase II: ribBA (PG_0599).
(2) 2,5-Diamino-6-(5-phospho-D-ribosylamino)pyrimidin-4(3H)-one => 5-Amino-6-(5'-phosphoribosylamino)uracil. 2,5-Diamino-6-(5-phospho-D-ribosylamino)pyrimidin-4(3H)-one + H2O <=> 5-Amino-6-(5'-phosphoribosylamino)uracil + Ammonia (R03459, EC 3.5.4.26). Catalysed by diaminohydroxyphosphoribosylaminopyrimidine deaminase / 5-amino-6-(5-phosphoribosylamino)uracil reductase: ribD (PG_0155).
(3) 5-Amino-6-(5'-phosphoribosylamino)uracil => 5-Amino-6-(5'-phospho-D-ribitylamino)uracil. 5-Amino-6-(5'-phospho-D-ribitylamino)uracil + NADP+ <=> 5-Amino-6-(5'-phosphoribosylamino)uracil + NADPH + H+ (R03458, EC 1.1.1.193). Catalysed by diaminohydroxyphosphoribosylaminopyrimidine deaminase / 5-amino-6-(5-phosphoribosylamino)uracil reductase: ribD.
(4) 5-Amino-6-(5'-phospho-D-ribitylamino)uracil => 5-Amino-6-(1-D-ribitylamino)uracil. 5-Amino-6-(5'-phospho-D-ribitylamino)uracil + H2O <=> 5-Amino-6-(1-D-ribitylamino)uracil + Orthophosphate (R07280, EC 3.1.3.104). Catalysed by 5-amino-6-(5-phospho-D-ribitylamino)uracil phosphatase: PG_0725.
(5) New starting compound: D-Ribulose 5-phosphate => L-3,4-Dihydroxybutan-2-one 4-phosphate. D-Ribulose 5-phosphate <=> L-3,4-Dihydroxybutan-2-one 4-phosphate + Formate (R07281, EC 4.1.99.12). Catalysed by 3,4-dihydroxy 2-butanone 4-phosphate synthase / GTP cyclohydrolase II: ribBA.
(6) 5-Amino-6-(1-D-ribitylamino)uracil + L-3,4-Dihydroxybutan-2-one 4-phosphate => 6,7-Dimethyl-8-(D-ribityl)lumazine. 5-Amino-6-(1-D-ribitylamino)uracil + L-3,4-Dihydroxybutan-2-one 4-phosphate <=> 6,7-Dimethyl-8-(D-ribityl)lumazine + 2 H2O + Orthophosphate (R04457, EC 2.5.1.78). Catalysed by 6,7-dimethyl-8-ribityllumazine synthase: ribH (PG_1428).
(7) 6,7-Dimethyl-8-(D-ribityl)lumazine => Riboflavin. 2 6,7-Dimethyl-8-(D-ribityl)lumazine <=> Riboflavin + 5-Amino-6-(1-D-ribitylamino)uracil (R00066, EC 2.5.1.9). Catalysed by riboflavin synthase: ribE (PG_0733).
(8) Riboflavin => FMN. ATP + Riboflavin <=> ADP + FMN (R00549, EC 2.7.1.26). Catalysed by riboflavin kinase / FMN adenylyltransferase: ribF (PG_0957).
(9) FMN => FAD. ATP + FMN <=> Diphosphate + FAD (R00161, EC 2.7.7.2). Catalysed by riboflavin kinase / FMN adenylyltransferase: ribF.

Reaction sequence 2 (genes listed for only part of it)
(1) GTP => Formamidopyrimidine nucleoside triphosphate. GTP + H2O <=> Formamidopyrimidine nucleoside triphosphate (R00428, EC 3.5.4.16). Catalysed by GTP cyclohydrolase IA: folE (PG_0625).
(2) Formamidopyrimidine nucleoside triphosphate => 2,5-Diaminopyrimidine nucleoside triphosphate. Formamidopyrimidine nucleoside triphosphate + H2O <=> 2,5-Diaminopyrimidine nucleoside triphosphate + Formate (R05046, EC 3.5.4.16). Catalysed by GTP cyclohydrolase IA: folE.
(3) 2,5-Diaminopyrimidine nucleoside triphosphate <=> 2,5-Diamino-6-(5'-triphosphoryl-3',4'-trihydroxy-2'-oxopentyl)-amino-4-oxopyrimidine (R05048, EC 3.5.4.16). Catalysed by GTP cyclohydrolase IA: folE.
(4) 2,5-Diamino-6-(5'-triphosphoryl-3',4'-trihydroxy-2'-oxopentyl)-amino-4-oxopyrimidine => 7,8-Dihydroneopterin 3'-triphosphate. 7,8-Dihydroneopterin 3'-triphosphate + H2O <=> 2,5-Diamino-6-(5'-triphosphoryl-3',4'-trihydroxy-2'-oxopentyl)-amino-4-oxopyrimidine (R04639, EC 3.5.4.16). Catalysed by GTP cyclohydrolase IA: folE.
(5) 7,8-Dihydroneopterin 3'-triphosphate => Dihydroneopterin phosphate. Reaction R04638. No gene is listed for this step.
(6) Dihydroneopterin phosphate => 7,8-Dihydroneopterin. Reaction R04621. No gene is listed for this step.
Alternative to steps 5-6: 7,8-Dihydroneopterin 3'-triphosphate => 7,8-Dihydroneopterin. 7,8-Dihydroneopterin 3'-triphosphate + 3 H2O <=> 7,8-Dihydroneopterin + 3 Orthophosphate (R04620, EC 3.1.3.1). Catalysed by alkaline phosphatase: PG_0890.
(7) 7,8-Dihydroneopterin => 6-(Hydroxymethyl)-7,8-dihydropterin. 7,8-Dihydroneopterin <=> Glycolaldehyde + 6-(Hydroxymethyl)-7,8-dihydropterin (R03504, EC 4.1.2.25). Catalysed by 7,8-dihydroneopterin aldolase/epimerase/oxygenase: folB (PG_2091).
(8) 6-(Hydroxymethyl)-7,8-dihydropterin => 6-Hydroxymethyl-7,8-dihydropterin diphosphate. ATP + 6-(Hydroxymethyl)-7,8-dihydropterin <=> AMP + 6-Hydroxymethyl-7,8-dihydropterin diphosphate (R03503, EC 2.7.6.3). Catalysed by 2-amino-4-hydroxy-6-hydroxymethyldihydropteridine diphosphokinase: folK (PG_1541).
(9) From the product of step 7: 6-(Hydroxymethyl)-7,8-dihydropterin => Dihydropteroate. 6-(Hydroxymethyl)-7,8-dihydropterin + 4-Aminobenzoate <=> Dihydropteroate + H2O (R03066, EC 2.5.1.15). Catalysed by dihydropteroate synthase: folP (PG_1589).
(10) From the product of step 8: 6-Hydroxymethyl-7,8-dihydropterin diphosphate => Dihydropteroate. 6-Hydroxymethyl-7,8-dihydropterin diphosphate + 4-Aminobenzoate <=> Diphosphate + Dihydropteroate (R03067, EC 2.5.1.15). Catalysed by dihydropteroate synthase: folP.
(11) Dihydropteroate => Dihydrofolate. ATP + Dihydropteroate + L-Glutamate <=> ADP + Orthophosphate + Dihydrofolate (R02237, EC 6.3.2.12, 6.3.2.17). Catalysed by dihydrofolate synthase / folylpolyglutamate synthase: folC (PG_0463).
(12) Dihydrofolate <=> Tetrahydrofolate. Tetrahydrofolate + NAD+ <=> Dihydrofolate + NADH + H+ (R00936, EC 1.5.1.3). Catalysed by dihydrofolate reductase: folA (PG_2061). Alternatively: Tetrahydrofolate + NADP+ <=> Dihydrofolate + NADPH + H+ (R00939, EC 1.5.1.3). Catalysed by dihydrofolate reductase: folA.

Reaction sequence 3
(1) L-Glutamine => Carbamoyl phosphate. 2 ATP + L-Glutamine + HCO3- + H2O <=> 2 ADP + Orthophosphate + L-Glutamate + Carbamoyl phosphate (R00575, EC 6.3.5.5). Catalysed by carbamoyl-phosphate synthase large subunit: carB (PG_0530); carbamoyl-phosphate synthase small subunit: carA (PG_0529).
(2) Carbamoyl phosphate => N-Carbamoyl-L-aspartate. Carbamoyl phosphate + L-Aspartate <=> Orthophosphate + N-Carbamoyl-L-aspartate (R01397, EC 2.1.3.2). Catalysed by aspartate carbamoyltransferase catalytic subunit: pyrB (PG_0357); aspartate carbamoyltransferase regulatory subunit: pyrI (PG_0358).
(3) N-Carbamoyl-L-aspartate => (S)-Dihydroorotate. (S)-Dihydroorotate + H2O <=> N-Carbamoyl-L-aspartate (R01993, EC 3.5.2.3). Catalysed by dihydroorotase: pyrC (PG_0919).
(4) (S)-Dihydroorotate => Orotate. (S)-Dihydroorotate + Fumarate <=> Orotate + Succinate (R01867, EC 1.3.98.1). Catalysed by dihydroorotate dehydrogenase (fumarate): PG_2055. Alternatively: (S)-Dihydroorotate + NAD+ <=> Orotate + H+ + NADH (R01869, EC 1.3.1.14). Catalysed by dihydroorotate dehydrogenase electron transfer subunit: PG_1064; dihydroorotate dehydrogenase (NAD+) catalytic subunit: pyrD (PG_1065).
(5) Orotate + 5-Phospho-alpha-D-ribose 1-diphosphate => Orotidine 5'-phosphate. Orotidine 5'-phosphate + Diphosphate <=> Orotate + 5-Phospho-alpha-D-ribose 1-diphosphate (R01870, EC 2.4.2.10). Catalysed by orotate phosphoribosyltransferase: pyrE (PG_1353).
(6) Orotidine 5'-phosphate => UMP. Orotidine 5'-phosphate <=> UMP + CO2 (R00965, EC 4.1.1.23). Catalysed by orotidine-5'-phosphate decarboxylase: PG_0073.

Reaction sequence 4
(1) L-Aspartate => Iminoaspartate. L-Aspartate + Oxygen <=> Iminoaspartate + Hydrogen peroxide (R00481, EC 1.4.3.16). Catalysed by L-aspartate oxidase: nadB (PG_1576).
(2) Iminoaspartate => Quinolinate. Quinolinate + 2 H2O + Orthophosphate <=> Iminoaspartate + Glycerone phosphate (R04292, EC 2.5.1.72). Catalysed by quinolinate synthase: nadA (PG_1578).
(3) Quinolinate => Nicotinate D-ribonucleotide. Nicotinate D-ribonucleotide + Diphosphate + CO2 <=> Quinolinate + 5-Phospho-alpha-D-ribose 1-diphosphate (R03348, EC 2.4.2.19). Catalysed by nicotinate-nucleotide pyrophosphorylase (carboxylating): nadC (PG_1577).
(4) Nicotinate D-ribonucleotide => Deamino-NAD+. ATP + Nicotinate D-ribonucleotide <=> Diphosphate + Deamino-NAD+ (R03005, EC 2.7.7.18). Catalysed by nicotinate-nucleotide adenylyltransferase: nadD (PG_0058).
(5) Deamino-NAD+ => NAD+. ATP + Deamino-NAD+ + L-Glutamine + H2O <=> AMP + Diphosphate + NAD+ + L-Glutamate (R00257, EC 6.3.5.1). Catalysed by NAD+ synthase (glutamine-hydrolysing): nadE (PG_0531).

Reaction sequence 5
(1) L-Valine <=> 3-Methyl-2-oxobutanoic acid. L-Valine + 2-Oxoglutarate <=> 3-Methyl-2-oxobutanoic acid + L-Glutamate (R01214, EC 2.6.1.42). Catalysed by branched-chain amino acid aminotransferase: ilvE (PG_1290).
(2) 3-Methyl-2-oxobutanoic acid => 2-Dehydropantoate. 5,10-Methylenetetrahydrofolate + 3-Methyl-2-oxobutanoic acid + H2O <=> Tetrahydrofolate + 2-Dehydropantoate (R01226, EC 2.1.2.11). Catalysed by 3-methyl-2-oxobutanoate hydroxymethyltransferase: panB (PG_0588).
(3) 2-Dehydropantoate => (R)-Pantoate. (R)-Pantoate + NADP+ <=> 2-Dehydropantoate + NADPH + H+ (R02472, EC 1.1.1.169). Catalysed by 2-dehydropantoate 2-reductase: panE (PG_2205).
(4) New starting compound: L-Aspartate => beta-Alanine. L-Aspartate <=> beta-Alanine + CO2 (R00489, EC 4.1.1.11). Catalysed by aspartate 1-decarboxylase: panD (PG_1114).
(5) (R)-Pantoate + beta-Alanine => Pantothenate. ATP + (R)-Pantoate + beta-Alanine <=> AMP + Diphosphate + Pantothenate (R02473, EC 6.3.2.1). Catalysed by pantoate--beta-alanine ligase: panC (PG_0477).

Reaction sequence 6
(1) Pantothenate => D-4'-Phosphopantothenate. ATP + Pantothenate <=> ADP + D-4'-Phosphopantothenate (R03018, EC 2.7.1.33). Catalysed by type III pantothenate kinase: PG_0447.
(2) D-4'-Phosphopantothenate => (R)-4'-Phosphopantothenoyl-L-cysteine. CTP + D-4'-Phosphopantothenate + L-Cysteine <=> CMP + Diphosphate + (R)-4'-Phosphopantothenoyl-L-cysteine (R04231, EC 6.3.2.5). Catalysed by phosphopantothenoylcysteine decarboxylase / phosphopantothenate---cysteine ligase: coaBC (PG_1851).
(3) (R)-4'-Phosphopantothenoyl-L-cysteine => Pantetheine 4'-phosphate. (R)-4'-Phosphopantothenoyl-L-cysteine <=> Pantetheine 4'-phosphate + CO2 (R03269, EC 4.1.1.36). Catalysed by phosphopantothenoylcysteine decarboxylase / phosphopantothenate---cysteine ligase: coaBC.
(4) Pantetheine 4'-phosphate => Dephospho-CoA. ATP + Pantetheine 4'-phosphate <=> Diphosphate + Dephospho-CoA (R03035, EC 2.7.7.3). Catalysed by pantetheine-phosphate adenylyltransferase: coaD (PG_0369).
(5) Dephospho-CoA => CoA. ATP + Dephospho-CoA <=> ADP + CoA (R00130, EC 2.7.1.24). Catalysed by dephospho-CoA kinase: PG_0483.

Reaction sequence 7
(1) Pimeloyl-[acyl-carrier protein] => 8-Amino-7-oxononanoate. Pimeloyl-[acyl-carrier protein] + L-Alanine <=> 8-Amino-7-oxononanoate + Acyl-carrier protein + CO2 (R10124, EC 2.3.1.47). Catalysed by 8-amino-7-oxononanoate synthase: bioF-2 (PG_1195), bioF-3 (PG_1780).
(2) New starting compound: Pimeloyl-CoA => 8-Amino-7-oxononanoate. Pimeloyl-CoA + L-Alanine <=> 8-Amino-7-oxononanoate + CoA + CO2 (R03210, EC 2.3.1.47). Catalysed by 8-amino-7-oxononanoate synthase: bioF-2, bioF-3.
(3) 8-Amino-7-oxononanoate => 7,8-Diaminononanoate. S-Adenosyl-L-methionine + 8-Amino-7-oxononanoate <=> S-Adenosyl-4-methylthio-2-oxobutanoate + 7,8-Diaminononanoate (R03231, EC 2.6.1.62). Catalysed by adenosylmethionine---8-amino-7-oxononanoate aminotransferase: bioA (PG_2080).
(4) 7,8-Diaminononanoate => Dethiobiotin. ATP + 7,8-Diaminononanoate + CO2 <=> ADP + Orthophosphate + Dethiobiotin (R03182, EC 6.3.3.3). Catalysed by dethiobiotin synthetase: bioD (PG_2053).
(5) Dethiobiotin => Biotin. Dethiobiotin + Sulfur donor + 2 S-Adenosyl-L-methionine + 2 e- + 2 H+ <=> Biotin + 2 L-Methionine + 2 5'-Deoxyadenosine (R01078, EC 2.8.1.6). Catalysed by biotin synthase: bioB (PG_2081).

Reaction sequence 8
(1) Tetrahydrofolate => 5,10-Methylenetetrahydrofolate. 5,10-Methylenetetrahydrofolate + Glycine + H2O <=> Tetrahydrofolate + L-Serine (R00945, EC 2.1.2.1). Catalysed by glycine hydroxymethyltransferase: glyA (PG_0042).
(2) 5,10-Methylenetetrahydrofolate <=> 5,10-Methenyltetrahydrofolate. 5,10-Methylenetetrahydrofolate + NADP+ <=> 5,10-Methenyltetrahydrofolate + NADPH (R01220, EC 1.5.1.5). Catalysed by methylenetetrahydrofolate dehydrogenase (NADP+) / methenyltetrahydrofolate cyclohydrolase: folD (PG_1116).
(3) 5,10-Methenyltetrahydrofolate <=> 10-Formyltetrahydrofolate. 5,10-Methenyltetrahydrofolate + H2O <=> 10-Formyltetrahydrofolate + H+ (R01655, EC 3.5.4.9). Catalysed by methylenetetrahydrofolate dehydrogenase (NADP+) / methenyltetrahydrofolate cyclohydrolase: folD; methenyltetrahydrofolate cyclohydrolase: PG_0325.
(4) 10-Formyltetrahydrofolate => Tetrahydrofolate. Tetrahydrofolate + Formate + ATP <=> ADP + Orthophosphate + 10-Formyltetrahydrofolate (R00943, EC 6.3.4.3). Catalysed by formate--tetrahydrofolate ligase: fhs (PG_1321).

Reaction sequence 9
(1) Octanoyl-[acp] => [Lipoyl-carrier protein E2]-N6-octanoyl-L-lysine. Octanoyl-[acp] + Lipoyl-carrier protein E2 <=> [Lipoyl-carrier protein E2]-N6-octanoyl-L-lysine + Acyl-carrier protein (R12427, EC 2.3.1.181). Catalysed by lipoyl(octanoyl) transferase: lipB (PG_1343).
(2) [Lipoyl-carrier protein E2]-N6-octanoyl-L-lysine => Enzyme N6-(dihydrolipoyl)lysine. [Lipoyl-carrier protein E2]-N6-octanoyl-L-lysine + [Fe-S] cluster scaffold protein carrying a [4Fe-4S]2+ cluster + 2 S-Adenosyl-L-methionine + 2 Reduced [2Fe-2S] ferredoxin + 8 H+ <=> Enzyme N6-(dihydrolipoyl)lysine + [Fe-S] cluster scaffold protein + 2 Hydrogen sulfide + 4 Fe2+ + 2 L-Methionine + 2 5'-Deoxyadenosine + 2 Oxidized [2Fe-2S] ferredoxin (R12423, EC 2.8.1.8). Catalysed by lipoyl synthase: lipA (PG_0504).
(3) From the substrate of step 1: Octanoyl-[acp] => [Glycine cleavage system H]-N6-octanoyl-L-lysine. Octanoyl-[acp] + Glycine cleavage system H <=> [Glycine cleavage system H]-N6-octanoyl-L-lysine + Acyl-carrier protein (R12428, EC 2.3.1.181). Catalysed by lipoyl(octanoyl) transferase: lipB.
(4) [Glycine cleavage system H]-N6-octanoyl-L-lysine => Dihydrolipoylprotein. [Glycine cleavage system H]-N6-octanoyl-L-lysine + [Fe-S] cluster scaffold protein carrying a [4Fe-4S]2+ cluster + 2 S-Adenosyl-L-methionine + 2 Reduced [2Fe-2S] ferredoxin + 8 H+ <=> Dihydrolipoylprotein + [Fe-S] cluster scaffold protein + 2 Hydrogen sulfide + 4 Fe2+ + 2 L-Methionine + 2 5'-Deoxyadenosine + 2 Oxidized [2Fe-2S] ferredoxin (R12424, EC 2.8.1.8). Catalysed by lipoyl synthase: lipA.

Reaction sequence 10 (genes listed for only part of it)
(1) Cob(II)yrinate a,c diamide => Adenosyl cobyrinate a,c diamide. 2 ATP + 2 Cob(II)yrinate a,c diamide + [Reduced NADPH---hemoprotein reductase] <=> 2 Triphosphate + 2 Adenosyl cobyrinate a,c diamide + [Oxidized NADPH---hemoprotein reductase] (R12184, EC 2.5.1.17). Catalysed by cob(I)alamin adenosyltransferase: PG_1124, PG_1162.
(2) Adenosyl cobyrinate a,c diamide => Adenosyl cobyrinate hexaamide. Reaction R05225. No gene is listed for this step.
(3) Adenosyl cobyrinate hexaamide => Adenosyl cobinamide. ATP + Adenosyl cobyrinate hexaamide + (R)-1-Aminopropan-2-ol <=> ADP + Orthophosphate + Adenosyl cobinamide (R07302, EC 6.3.1.10). Catalysed by adenosylcobinamide-phosphate synthase: cbiB (PG_1159).
(4) Adenosyl cobinamide => Adenosyl cobinamide phosphate. Adenosyl cobinamide + ATP <=> Adenosyl cobinamide phosphate + ADP (R05221, EC 2.7.1.156). Catalysed by adenosylcobinamide kinase / adenosylcobinamide-phosphate guanylyltransferase: cobU (PG_0701). Alternatively: Adenosyl cobinamide + GTP <=> Adenosyl cobinamide phosphate + GDP (R06558, EC 2.7.1.156). Catalysed by adenosylcobinamide kinase / adenosylcobinamide-phosphate guanylyltransferase: cobU.
Alternative to steps 3-4: Adenosyl cobyrinate hexaamide => Adenosyl cobinamide phosphate. Adenosyl cobyrinate hexaamide + D-1-Aminopropan-2-ol O-phosphate + ATP <=> Adenosyl cobinamide phosphate + ADP + Orthophosphate (R06529, EC 6.3.1.10). Catalysed by adenosylcobinamide-phosphate synthase: cbiB.
(5) Adenosyl cobinamide phosphate => Adenosine-GDP-cobinamide. Adenosyl cobinamide phosphate + GTP <=> Adenosine-GDP-cobinamide + Diphosphate (R05222, EC 2.7.7.62). Catalysed by adenosylcobinamide kinase / adenosylcobinamide-phosphate guanylyltransferase: cobU.
(6) New starting compound: Dimethylbenzimidazole => N1-(5-Phospho-alpha-D-ribosyl)-5,6-dimethylbenzimidazole. Nicotinate D-ribonucleotide + Dimethylbenzimidazole <=> Nicotinate + N1-(5-Phospho-alpha-D-ribosyl)-5,6-dimethylbenzimidazole + H+ (R04148, EC 2.4.2.21). Catalysed by nicotinate-nucleotide--dimethylbenzimidazole phosphoribosyltransferase: PG_0702.
(7) N1-(5-Phospho-alpha-D-ribosyl)-5,6-dimethylbenzimidazole => alpha-Ribazole. N1-(5-Phospho-alpha-D-ribosyl)-5,6-dimethylbenzimidazole + H2O <=> alpha-Ribazole + Orthophosphate (R04594, EC 3.1.3.73). Catalysed by alpha-ribazole phosphatase: PG_0704, PG_2026.
(8) Adenosine-GDP-cobinamide + alpha-Ribazole => Cobamide coenzyme. Cobamide coenzyme + GMP <=> Adenosine-GDP-cobinamide + alpha-Ribazole (R05223, EC 2.7.8.26). Catalysed by adenosylcobinamide-GDP ribazoletransferase: PG_0703.

Reaction sequence 11 (genes listed for only part of it)
(1) Sulfur-carrier protein => Adenylyl-[sulfur-carrier protein]. Reaction R07459. No gene is listed for this step.
(2) Adenylyl-[sulfur-carrier protein] => Thiocarboxy-[sulfur-carrier protein]. Reaction R07461. No gene is listed for this step.
(3) New starting compound: L-Tyrosine => Iminoglycine. L-Tyrosine + S-Adenosyl-L-methionine + Reduced acceptor <=> Iminoglycine + 4-Cresol + 5'-Deoxyadenosine + L-Methionine + Acceptor (R10246, EC 4.1.99.19). Catalysed by 2-iminoacetate synthase: thiH (PG_2107).
(4) 1-Deoxy-D-xylulose 5-phosphate + Iminoglycine + Thiocarboxy-[sulfur-carrier protein] => 2-[(2R,5Z)-2-Carboxy-4-methylthiazol-5(2H)-ylidene]ethyl phosphate. 1-Deoxy-D-xylulose 5-phosphate + Iminoglycine + Thiocarboxy-[sulfur-carrier protein] <=> 2-[(2R,5Z)-2-Carboxy-4-methylthiazol-5(2H)-ylidene]ethyl phosphate + Sulfur-carrier protein + 2 H2O (R10247, EC 2.8.1.10). Catalysed by thiazole synthase: thiG (PG_2108).
(5) 2-[(2R,5Z)-2-Carboxy-4-methylthiazol-5(2H)-ylidene]ethyl phosphate => 2-(2-Carboxy-4-methylthiazol-5-yl)ethyl phosphate. Reaction R09977. No gene is listed for this step.
(6) New starting compound: Aminoimidazole ribotide => 4-Amino-2-methyl-5-(phosphooxymethyl)pyrimidine. Aminoimidazole ribotide + S-Adenosyl-L-methionine <=> 4-Amino-2-methyl-5-(phosphooxymethyl)pyrimidine + 5'-Deoxyadenosine + L-Methionine + Formate + CO (R03472, EC 4.1.99.17). Catalysed by phosphomethylpyrimidine synthase: thiC (PG_2110).
(7) 4-Amino-2-methyl-5-(phosphooxymethyl)pyrimidine => 4-Amino-5-hydroxymethyl-2-methylpyrimidine diphosphate. ATP + 4-Amino-2-methyl-5-(phosphooxymethyl)pyrimidine <=> ADP + 4-Amino-5-hydroxymethyl-2-methylpyrimidine diphosphate (R04509, EC 2.7.4.7). Catalysed by hydroxymethylpyrimidine kinase / phosphomethylpyrimidine kinase / thiamine-phosphate diphosphorylase: PG_2109.
(8) 4-Amino-5-hydroxymethyl-2-methylpyrimidine diphosphate + 2-(2-Carboxy-4-methylthiazol-5-yl)ethyl phosphate => Thiamin monophosphate. 4-Amino-5-hydroxymethyl-2-methylpyrimidine diphosphate + 2-(2-Carboxy-4-methylthiazol-5-yl)ethyl phosphate <=> Thiamin monophosphate + Diphosphate + CO2 (R10712, EC 2.5.1.3). Catalysed by hydroxymethylpyrimidine kinase / phosphomethylpyrimidine kinase / thiamine-phosphate diphosphorylase: PG_2109.
(9) Thiamin monophosphate => Thiamin diphosphate. ATP + Thiamin monophosphate <=> ADP + Thiamin diphosphate (R00617, EC 2.7.4.16). Catalysed by thiamine-monophosphate kinase: thiL (PG_0637).

Reaction sequence 12 (genes listed for only part of it)
(1) Malonyl-[acyl-carrier protein] => Malonyl-[acp] methyl ester. S-Adenosyl-L-methionine + Malonyl-[acyl-carrier protein] <=> S-Adenosyl-L-homocysteine + Malonyl-[acp] methyl ester (R09543, EC 2.1.1.197). Catalysed by malonyl-CoA O-methyltransferase: PG_1619.
(2) Malonyl-[acp] methyl ester => 3-Ketoglutaryl-[acp] methyl ester. Malonyl-[acp] methyl ester + Malonyl-[acyl-carrier protein] <=> 3-Ketoglutaryl-[acp] methyl ester + CO2 + Acyl-carrier protein (R10115, EC 2.3.1.179). Catalysed by 3-oxoacyl-[acyl-carrier-protein] synthase II: fabF (PG_1764).
(3) 3-Ketoglutaryl-[acp] methyl ester => 3-Hydroxyglutaryl-[acp] methyl ester. 3-Ketoglutaryl-[acp] methyl ester + NADPH + H+ <=> 3-Hydroxyglutaryl-[acp] methyl ester + NADP+ (R10116, EC 1.1.1.100). Catalysed by 3-oxoacyl-[acyl-carrier protein] reductase: fabG (PG_1239).
(4) 3-Hydroxyglutaryl-[acp] methyl ester => Enoylglutaryl-[acp] methyl ester. Reaction R10117. No gene is listed for this step.
(5) Enoylglutaryl-[acp] methyl ester => Glutaryl-[acp] methyl ester. Reaction R10118. No gene is listed for this step.
(6) Glutaryl-[acp] methyl ester => 3-Ketopimeloyl-[acp] methyl ester. Glutaryl-[acp] methyl ester + Malonyl-[acyl-carrier protein] <=> 3-Ketopimeloyl-[acp] methyl ester + CO2 + Acyl-carrier protein (R10119, EC 2.3.1.179). Catalysed by 3-oxoacyl-[acyl-carrier-protein] synthase II: fabF.
(7) 3-Ketopimeloyl-[acp] methyl ester => 3-Hydroxypimeloyl-[acp] methyl ester. 3-Ketopimeloyl-[acp] methyl ester + NADPH + H+ <=> 3-Hydroxypimeloyl-[acp] methyl ester + NADP+ (R10120, EC 1.1.1.100). Catalysed by 3-oxoacyl-[acyl-carrier protein] reductase: fabG.
(8) 3-Hydroxypimeloyl-[acp] methyl ester => Enoylpimeloyl-[acp] methyl ester. Reaction R10121. No gene is listed for this step.
(9) Enoylpimeloyl-[acp] methyl ester => Pimeloyl-[acyl-carrier protein] methyl ester. Reaction R10122. No gene is listed for this step.
(10) Pimeloyl-[acyl-carrier protein] methyl ester => Pimeloyl-[acyl-carrier protein]. Pimeloyl-[acyl-carrier protein] methyl ester + H2O <=> Pimeloyl-[acyl-carrier protein] + Methanol (R09725, EC 3.1.1.85). Catalysed by pimeloyl-[acyl-carrier protein] methyl ester esterase: PG_1618.

Reaction sequence 13 (genes listed for only part of it)
(1) Chorismate <=> Isochorismate. Reaction R01717. No gene is listed for this step.
(2) Isochorismate => 2-Succinyl-5-enolpyruvyl-6-hydroxy-3-cyclohexene-1-carboxylate. Isochorismate + 2-Oxoglutarate <=> 2-Succinyl-5-enolpyruvyl-6-hydroxy-3-cyclohexene-1-carboxylate + CO2 (R08165, EC 2.2.1.9). Catalysed by 2-succinyl-5-enolpyruvyl-6-hydroxy-3-cyclohexene-1-carboxylate synthase: menD (PG_1524).
(3) 2-Succinyl-5-enolpyruvyl-6-hydroxy-3-cyclohexene-1-carboxylate => (1R,6R)-6-Hydroxy-2-succinylcyclohexa-2,4-diene-1-carboxylate. Reaction R08166. No gene is listed for this step.
(4) (1R,6R)-6-Hydroxy-2-succinylcyclohexa-2,4-diene-1-carboxylate => 2-Succinylbenzoate. Reaction R04031. No gene is listed for this step.
(5) 2-Succinylbenzoate => 2-Succinylbenzoyl-CoA. ATP + 2-Succinylbenzoate + CoA <=> AMP + Diphosphate + 2-Succinylbenzoyl-CoA (R04030, EC 6.2.1.26). Catalysed by o-succinylbenzoate---CoA ligase: PG_1521.
(6) 2-Succinylbenzoyl-CoA => 1,4-Dihydroxy-2-naphthoyl-CoA. 2-Succinylbenzoyl-CoA <=> 1,4-Dihydroxy-2-naphthoyl-CoA + H2O (R07263, EC 4.1.3.36). Catalysed by naphthoate synthase: menB (PG_1523).
(7) 1,4-Dihydroxy-2-naphthoyl-CoA => 1,4-Dihydroxy-2-naphthoate. Reaction R07262. No gene is listed for this step.
(8) 1,4-Dihydroxy-2-naphthoate + all-trans-Polyprenyl diphosphate => Demethylmenaquinol. all-trans-Polyprenyl diphosphate + 1,4-Dihydroxy-2-naphthoate <=> Demethylmenaquinol + Diphosphate + CO2 (R10757, EC 2.5.1.74). Catalysed by 1,4-dihydroxy-2-naphthoate polyprenyltransferase: menA (PG_2187).
(9) Demethylmenaquinol => Menaquinol. Demethylmenaquinol + S-Adenosyl-L-methionine <=> Menaquinol + S-Adenosyl-L-homocysteine (R09736, EC 2.1.1.163). Catalysed by demethylmenaquinone methyltransferase / 2-methoxy-6-polyprenyl-1,4-benzoquinol methylase: ubiE (PG_0977).

Reaction sequence 14 (genes listed for only part of it)
(1) Glycine + NAD+ => ADP-5-ethyl-4-methylthiazole-2-carboxylate. Reaction R10685. No gene is listed for this step.
(2) ADP-5-ethyl-4-methylthiazole-2-carboxylate => 2-(2-Carboxy-4-methylthiazol-5-yl)ethyl phosphate. Reaction R10711. No gene is listed for this step.
(3) New starting compound: Aminoimidazole ribotide => 4-Amino-2-methyl-5-(phosphooxymethyl)pyrimidine. Reaction R03472 (thiC), as in step 6 of reaction sequence 11.
(4) 4-Amino-2-methyl-5-(phosphooxymethyl)pyrimidine => 4-Amino-5-hydroxymethyl-2-methylpyrimidine diphosphate. Reaction R04509 (PG_2109), as in step 7 of reaction sequence 11.
(5) 4-Amino-5-hydroxymethyl-2-methylpyrimidine diphosphate + 2-(2-Carboxy-4-methylthiazol-5-yl)ethyl phosphate => Thiamin monophosphate. Reaction R10712 (PG_2109), as in step 8 of reaction sequence 11.
(6) Thiamin monophosphate => Thiamine. Thiamin monophosphate + H2O <=> Thiamine + Orthophosphate (R02135, EC 3.1.3.1). Catalysed by alkaline phosphatase: PG_0890.
(7) Thiamine => Thiamin diphosphate. ATP + Thiamine <=> AMP + Thiamin diphosphate (R00619, EC 2.7.6.2). Catalysed by thiamine pyrophosphokinase: PG_1897.

Reaction sequence 15 (genes listed for only part of it)
(1) D-Erythrose 4-phosphate <=> 4-Phospho-D-erythronate. Reaction R01825. No gene is listed for this step.
(2) 4-Phospho-D-erythronate <=> 2-Oxo-3-hydroxy-4-phosphobutanoate. 4-Phospho-D-erythronate + NAD+ <=> 2-Oxo-3-hydroxy-4-phosphobutanoate + NADH + H+ (R04210, EC 1.1.1.290). Catalysed by erythronate-4-phosphate dehydrogenase: PG_1220.
(3) 2-Oxo-3-hydroxy-4-phosphobutanoate <=> O-Phospho-4-hydroxy-L-threonine. O-Phospho-4-hydroxy-L-threonine + 2-Oxoglutarate <=> 2-Oxo-3-hydroxy-4-phosphobutanoate + L-Glutamate (R05085, EC 2.6.1.52). Catalysed by phosphoserine aminotransferase: serC (PG_1278).
(4) O-Phospho-4-hydroxy-L-threonine => 2-Amino-3-oxo-4-phosphonooxybutyrate. Reaction R05681. No gene is listed for this step.
(5) 2-Amino-3-oxo-4-phosphonooxybutyrate => 3-Amino-2-oxopropyl phosphate. Reaction R07406. No gene is listed for this step.
(6) 3-Amino-2-oxopropyl phosphate => Pyridoxine phosphate. 3-Amino-2-oxopropyl phosphate + 1-Deoxy-D-xylulose 5-phosphate <=> Pyridoxine phosphate + Orthophosphate + 2 H2O (R05838, EC 2.6.99.2). Catalysed by pyridoxine 5-phosphate synthase: pdxJ (PG_0630).
(7) Pyridoxine phosphate => Pyridoxal phosphate. Pyridoxine phosphate + Oxygen <=> Hydrogen peroxide + Pyridoxal phosphate (R00278, EC 1.4.3.5). Catalysed by pyridoxamine 5'-phosphate oxidase: pdxH (PG_1714).

Reaction sequence 16 (genes listed for only part of it)
(1) IMP => N6-(1,2-Dicarboxyethyl)-AMP. GTP + IMP + L-Aspartate <=> GDP + Orthophosphate + N6-(1,2-Dicarboxyethyl)-AMP (R01135, EC 6.3.4.4). Catalysed by adenylosuccinate synthase: purA (PG_0464).
(2) N6-(1,2-Dicarboxyethyl)-AMP => AMP. N6-(1,2-Dicarboxyethyl)-AMP <=> Fumarate + AMP (R01083, EC 4.3.2.2). Catalysed by adenylosuccinate lyase: purB (PG_1123).
(3) AMP => ADP. ATP + AMP <=> 2 ADP (R00127, EC 2.7.4.3). Catalysed by adenylate kinase: adk (PG_0791).
(4) ADP => ATP. Reaction R00331. No gene is listed for this step.

Reaction sequence 17 (genes listed for only part of it)
(1) UMP <=> UDP. ATP + UMP <=> ADP + UDP (R00158, EC 2.7.4.22). Catalysed by uridylate kinase: pyrH (PG_1902).
(2) UDP <=> UTP. Reaction R00156. No gene is listed for this step.
(3) UTP => CTP. ATP + UTP + Ammonia <=> ADP + Orthophosphate + CTP (R00571, EC 6.3.4.2). Catalysed by CTP synthase: pyrG (PG_0525). Alternatively: ATP + UTP + L-Glutamine + H2O <=> ADP + Orthophosphate + CTP + L-Glutamate (R00573, EC 6.3.4.2). Catalysed by CTP synthase: pyrG.
(4) CTP <=> CDP. Reaction R00570. No gene is listed for this step.

Further reactions
Sirohydrochlorin => Cobalt-sirohydrochlorin. Sirohydrochlorin + Cobalt ion <=> Cobalt-sirohydrochlorin + 2 H+ (R05807, EC 4.99.1.3). Catalysed by sirohydrochlorin cobaltochelatase: fetB (PG_0669).
Cobalt-sirohydrochlorin => Cobalt-factor III. Cobalt-sirohydrochlorin + S-Adenosyl-L-methionine <=> Cobalt-factor III + S-Adenosyl-L-homocysteine (R05808, EC 2.1.1.151). Catalysed by precorrin-2/cobalt-factor-2 C20-methyltransferase: PG_0480.
Cobalt-precorrin 5B => Cobalt-precorrin 6. Cobalt-precorrin 5B + S-Adenosyl-L-methionine <=> Cobalt-precorrin 6 + S-Adenosyl-L-homocysteine (R07773, EC 2.1.1.195). Catalysed by cobalt-precorrin-5B (C1)-methyltransferase: PG_0210.
Cobalt-dihydro-precorrin 6 => Cobalt-precorrin 7. Cobalt-dihydro-precorrin 6 + S-Adenosyl-L-methionine <=> Cobalt-precorrin 7 + S-Adenosyl-L-homocysteine + CO2 (R07774, EC 2.1.1.196). Catalysed by precorrin-6B C5,15-methyltransferase / cobalt-precorrin-6B C5,C15-methyltransferase: cobL (PG_0212).
Cobalt-precorrin 7 => Cobalt-precorrin 8. Cobalt-precorrin 7 + S-Adenosyl-L-methionine <=> Cobalt-precorrin 8 + S-Adenosyl-L-homocysteine (R07775, EC 2.1.1.289). Catalysed by precorrin-6B C5,15-methyltransferase / cobalt-precorrin-6B C5,C15-methyltransferase: cobL.
Cobyrinate => Cob(II)yrinate a,c diamide. Cobyrinate + 2 L-Glutamine + 2 ATP + 2 H2O <=> Cob(II)yrinate a,c diamide + 2 L-Glutamate + 2 ADP + 2 Orthophosphate (R05815, EC 6.3.5.11). Catalysed by cobyrinic acid a,c-diamide synthase: cbiA (PG_1163).
Precorrin 2 => Precorrin 3A. S-Adenosyl-L-methionine + Precorrin 2 <=> S-Adenosyl-L-homocysteine + Precorrin 3A + H+ (R03948, EC 2.1.1.130). Catalysed by precorrin-2/cobalt-factor-2 C20-methyltransferase: PG_0480.
Precorrin 6Y => Precorrin 8X. 2 S-Adenosyl-L-methionine + Precorrin 6Y <=> 2 S-Adenosyl-L-homocysteine + Precorrin 8X + CO2 (R05149, EC 2.1.1.132). Catalysed by precorrin-6B C5,15-methyltransferase / cobalt-precorrin-6B C5,C15-methyltransferase: cobL.
Hydrogenobyrinate => Hydrogenobyrinate a,c diamide. Hydrogenobyrinate + 2 L-Glutamine + 2 ATP + 2 H2O <=> Hydrogenobyrinate a,c diamide + 2 Orthophosphate + 2 L-Glutamate + 2 ADP (R05224, EC 6.3.5.9). Catalysed by cobyrinic acid a,c-diamide synthase: cbiA.
Hydrogenobyrinate a,c diamide => Cob(II)yrinate a,c diamide. Hydrogenobyrinate a,c diamide + Cobalt ion + ATP + H2O <=> Cob(II)yrinate a,c diamide + Orthophosphate + ADP + H+ (R05227, EC 6.6.1.2). Catalysed by cobaltochelatase CobN: PG_1553.
L-Glutamate => L-Glutamyl-tRNA(Glu). tRNA(Glu) + L-Glutamate + ATP <=> L-Glutamyl-tRNA(Glu) + Diphosphate + AMP (R05578, EC 6.1.1.17). Catalysed by glutamyl-tRNA synthetase: gltX (PG_1566).
Hydroxymethylbilane => Uroporphyrinogen III. Hydroxymethylbilane <=> Uroporphyrinogen III + H2O (R03165, EC 4.2.1.75). Catalysed by uroporphyrinogen-III synthase: PG_0202.
Protoporphyrinogen IX => Protoporphyrin. Protoporphyrinogen IX + 3 Oxygen <=> Protoporphyrin + 3 Hydrogen peroxide (R03222, EC 1.3.3.4). Catalysed by protoporphyrinogen/coproporphyrinogen III oxidase: PG_2159.
Protoporphyrin => Heme. Protoporphyrin + Fe2+ <=> Heme + 2 H+ (R00310, EC 4.98.1.1). Catalysed by protoporphyrin/coproporphyrin ferrochelatase: hemH (PG_0127).
2-Methoxy-6-all-trans-polyprenyl-1,4-benzoquinol => 5-Methoxy-2-methyl-3-(all-trans-polyprenyl)benzene-1,4-diol. S-Adenosyl-L-methionine + 2-Methoxy-6-all-trans-polyprenyl-1,4-benzoquinol <=> S-Adenosyl-L-homocysteine + 5-Methoxy-2-methyl-3-(all-trans-polyprenyl)benzene-1,4-diol (R09737, EC 2.1.1.201). Catalysed by demethylmenaquinone methyltransferase / 2-methoxy-6-polyprenyl-1,4-benzoquinol methylase: ubiE.
Coproporphyrinogen III => Coproporphyrin III. Coproporphyrinogen III + 3 Oxygen <=> Coproporphyrin III + 3 Hydrogen peroxide (R04178, EC 1.3.3.15). Catalysed by protoporphyrinogen/coproporphyrinogen III oxidase: PG_2159.
Coproporphyrin III => Fe-coproporphyrin III. Fe-coproporphyrin III + 2 H+ <=> Coproporphyrin III + Fe2+ (R11329, EC 4.99.1.9). Catalysed by protoporphyrin/coproporphyrin ferrochelatase: hemH.
D-Fructose 6-phosphate => D-Mannose 6-phosphate. D-Mannose 6-phosphate <=> D-Fructose 6-phosphate (R00772, EC 5.3.1.8). Catalysed by mannose-6-phosphate isomerase: manA (PG_0468).
UDP-glucose => UDP-glucuronate. UDP-glucose + H2O + 2 NAD+ <=> UDP-glucuronate + 2 NADH + 2 H+ (R00286, EC 1.1.1.22). Catalysed by UDPglucose 6-dehydrogenase: PG_1143.
(2R)-O-Phospho-3-sulfolactate => (2R)-3-Sulfolactate. (2R)-O-Phospho-3-sulfolactate + H2O <=> (2R)-3-Sulfolactate + Orthophosphate (R05789, EC 3.1.3.71). Catalysed by 2-phosphosulfolactate phosphatase: PG_0013.
8-Amino-7-(carboxyamino)nonanoate => Dethiobiotin. 8-Amino-7-(carboxyamino)nonanoate + ATP <=> Dethiobiotin + ADP + Orthophosphate (R12934, EC 6.3.3.3). Catalysed by dethiobiotin synthetase: bioD.
GTP => 7,8-Dihydroneopterin 3'-triphosphate. GTP + H2O <=> 7,8-Dihydroneopterin 3'-triphosphate + Formate (R00424, EC 3.5.4.16). Catalysed by GTP cyclohydrolase IA: folE.
7,8-Dihydroneopterin 3'-triphosphate => 6-Pyruvoyltetrahydropterin. 7,8-Dihydroneopterin 3'-triphosphate <=> 6-Pyruvoyltetrahydropterin + Triphosphate (R04286, EC 4.2.3.12). Catalysed by 6-pyruvoyltetrahydropterin/6-carboxytetrahydropterin synthase: PG_1056.
4-Methyl-5-(2-phosphooxyethyl)thiazole + 4-Amino-5-hydroxymethyl-2-methylpyrimidine diphosphate => Thiamin monophosphate. 4-Amino-5-hydroxymethyl-2-methylpyrimidine diphosphate + 4-Methyl-5-(2-phosphooxyethyl)thiazole <=> Diphosphate + Thiamin monophosphate (R03223, EC 2.5.1.3). Catalysed by hydroxymethylpyrimidine kinase / phosphomethylpyrimidine kinase / thiamine-phosphate diphosphorylase: PG_2109.
NAD+ => NADP+. ATP + NAD+ <=> ADP + NADP+ (R00104, EC 2.7.1.23). Catalysed by NAD+ kinase: ppnK (PG_0629).
Dihydrofolate <=> Folate. Dihydrofolate + NAD+ <=> Folate + NADH + H+ (R02235, EC 1.5.1.3). Catalysed by dihydrofolate reductase: folA.
Folate => Tetrahydrofolate. Tetrahydrofolate + 2 NAD+ <=> Folate + 2 NADH + 2 H+ (R00937, EC 1.5.1.3). Catalysed by dihydrofolate reductase: folA.
Tetrahydrofolate <=> THF-L-glutamate. ATP + Tetrahydrofolate + L-Glutamate <=> ADP + Orthophosphate + THF-L-glutamate (R00942, EC 6.3.2.17). Catalysed by dihydrofolate synthase / folylpolyglutamate synthase: folC.
Folate => Tetrahydrofolate. Tetrahydrofolate + 2 NADP+ <=> Folate + 2 NADPH + 2 H+ (R00940, EC 1.5.1.3). Catalysed by dihydrofolate reductase: folA.
Dihydrofolate <=> Folate. Dihydrofolate + NADP+ <=> Folate + NADPH + H+ (R02236, EC 1.5.1.3). Catalysed by dihydrofolate reductase: folA.
4-Amino-5-hydroxymethyl-2-methylpyrimidine => 4-Amino-2-methyl-5-(phosphooxymethyl)pyrimidine. ATP + 4-Amino-5-hydroxymethyl-2-methylpyrimidine <=> ADP + 4-Amino-2-methyl-5-(phosphooxymethyl)pyrimidine (R03471, EC 2.7.1.49). Catalysed by hydroxymethylpyrimidine kinase / phosphomethylpyrimidine kinase / thiamine-phosphate diphosphorylase: PG_2109.
Enzyme N6-(dihydrolipoyl)lysine <=> Enzyme N6-(lipoyl)lysine. Enzyme N6-(dihydrolipoyl)lysine + NAD+ <=> Enzyme N6-(lipoyl)lysine + NADH + H+ (R07618, EC 1.8.1.4). Catalysed by dihydrolipoyl dehydrogenase: pdhD (PG_0802).
L-Methionine => S-Adenosyl-L-methionine. Orthophosphate + Diphosphate + S-Adenosyl-L-methionine <=> ATP + L-Methionine + H2O (R00177, EC 2.5.1.6). Catalysed by S-adenosylmethionine synthetase: metK (PG_1896).
Nicotinamide => Nicotinate. Nicotinamide + H2O <=> Nicotinate + Ammonia (R01268, EC 3.5.1.19). Catalysed by nicotinamidase/pyrazinamidase: PG_0678.
Nicotinate => Nicotinate D-ribonucleotide. Nicotinate D-ribonucleotide + Diphosphate + ADP + Orthophosphate <=> Nicotinate + 5-Phospho-alpha-D-ribose 1-diphosphate + ATP + H2O + H+ (R01724, EC 6.3.4.21). Catalysed by nicotinate phosphoribosyltransferase: pncB (PG_0057).
Cob(I)alamin => Cobamide coenzyme. ATP + Cob(I)alamin <=> Triphosphate + Cobamide coenzyme (R01492, EC 2.5.1.17). Catalysed by cob(I)alamin adenosyltransferase: PG_1124, PG_1162.
7,8-Dihydrobiopterin => Tetrahydrobiopterin. Tetrahydrobiopterin + NADP+ <=> 7,8-Dihydrobiopterin + NADPH + H+ (R11765, EC 1.5.1.3). Catalysed by dihydrofolate reductase: folA.
THF-polyglutamate <=> THF-polyglutamate. ATP + THF-polyglutamate(n) + L-Glutamate <=> ADP + Orthophosphate + THF-polyglutamate(n+1) (R04241, EC 6.3.2.17). Catalysed by dihydrofolate synthase / folylpolyglutamate synthase: folC.

The pathway described above: Biosynthesis of cofactors - Porphyromonas gingivalis W83
KEGG pathway pgi01240
Class: Pathway map

Modules complete in this genome
Riboflavin biosynthesis, plants and bacteria, GTP => riboflavin/FMN/FAD (M00125)
Tetrahydrofolate biosynthesis, GTP => THF (M00126)
De novo pyrimidine biosynthesis, glutamine (+ PRPP) => UMP (M00051)
C1-unit interconversion, prokaryotes (M00140)
NAD biosynthesis, aspartate => quinolinate => NAD (M00115)
Pantothenate biosynthesis, valine/L-aspartate => pantothenate (M00119)
Coenzyme A biosynthesis, pantothenate => CoA (M00120)
Biotin biosynthesis, pimeloyl-ACP/CoA => biotin (M00123)
Lipoic acid biosynthesis, plants and bacteria, octanoyl-ACP => dihydrolipoyl-E2/H (M00881)
